One subsystem of C_beijerinckii_791 (DriesClose/Validation-PaRMMoSaHN), a genome-scale metabolic model of an organism or community that the file does not name: 15 reactions and 9 genes.

1. L-Tryptophan:2-oxoglutarate aminotransferase, EC 2.6.1.1, 2.6.1.57, 2.6.1.27
   2-Oxoglutarate + L-Tryptophan ⇌ L-Glutamate + Indolepyruvate  (cytosol)
   Genes: HFBJIN_09260 or HFBJIN_21080 or HFBJIN_22180
   KEGG R00684; MetaNetX MNXR104947

2. 5-Hydroxy-L-tryptophan:2-oxoglutarate aminotransferase, EC 2.6.1.1, 2.6.1.57, 2.6.1.27
   2-Oxoglutarate + 5-Hydroxy-L-tryptophan ⇌ L-Glutamate + 5-Hydroxyindolepyruvate  (cytosol)
   Genes: HFBJIN_09260 or HFBJIN_21080 or HFBJIN_22180
   MetaNetX MNXR107675

3. Indolelactate:NAD+ oxidoreductase, EC 1.1.1.110, 1.1.1.222
   NAD + Indolelactate ⇌ H+ + NADH + Indolepyruvate  (cytosol)
   Genes: HFBJIN_08140
   KEGG R01971; MetaNetX MNXR107253

4. Phenyllactate:NAD+ oxidoreductase, EC 1.1.1.110, 1.1.1.222
   NAD + PLCT ⇌ H+ + NADH + Phenylpyruvate  (cytosol)
   Genes: HFBJIN_08140
   MetaNetX MNXR106955

5. Phenyllactate:NADP+ oxidoreductase, EC 1.1.1.110, 1.1.1.222
   NADP + PLCT ⇌ H+ + NADPH + Phenylpyruvate  (cytosol)
   Genes: HFBJIN_08140
   MetaNetX MNXR106956

6. 4-hydroxyphenyllactate:NAD+ oxidoreductase, EC 1.1.1.110, 1.1.1.222
   NAD + HPL ⇌ H+ + NADH + p-hydroxyphenylpyruvate  (cytosol)
   Genes: HFBJIN_08140
   KEGG R03336; MetaNetX MNXR94842

7. (R)-3-(4-hydroxyphenyl)lactate:NAD+ 2-oxidoreductase, EC 1.1.1.110, 1.1.1.222
   NAD + (R)-3-(4-Hydroxyphenyl)lactate ⇌ H+ + NADH + p-hydroxyphenylpyruvate  (cytosol)
   Genes: HFBJIN_08140
   KEGG R03337; MetaNetX MNXR108103

8. 4-Hydroxyphenyllactate:NADP+ oxidoreductase, EC 1.1.1.110, 1.1.1.222
   NADP + HPL ⇌ H+ + NADPH + p-hydroxyphenylpyruvate  (cytosol)
   Genes: HFBJIN_08140
   KEGG R03338; MetaNetX MNXR108104

9. (R)-3-(4-hydroxyphenyl)lactate:NADP+ 2-oxidoreductase, EC 1.1.1.110, 1.1.1.222
   NADP + (R)-3-(4-Hydroxyphenyl)lactate ⇌ H+ + NADPH + p-hydroxyphenylpyruvate  (cytosol)
   Genes: HFBJIN_08140
   KEGG R03339; MetaNetX MNXR108105

10. (E)-cinnamoyl-CoA:(R)-phenyllactate CoA-transferase, EC 2.8.3.17
   H+ + PLCT + Cinnamoyl-CoA → (E)-Cinnamate + (R)-Phenyllactyl-CoA  (cytosol)
   KEGG R07796; MetaNetX MNXR111381

11. 3-(aryl)acrylate reductase, EC 1.3.8.15
   (E)-Cinnamate + ETF-Reduced → H+ + ETF-Oxidized + Phenylpropanoate  (cytosol)
   Genes: HFBJIN_01725 or HFBJIN_10560 or HFBJIN_14920 or HFBJIN_23090 or HFBJIN_26130

12. 3-(aryl)acryloyl-CoA:(R)-3-(aryl)lactate CoA-transferase, EC 2.8.3.17
   Indolelactate + (E)-3-(indol-3-yl)acryloyl-CoA ⇌ (R)-3-(indol-3-yl)lactoyl-CoA + (2E)-3-(1H-indol-3-yl)prop-2-enoate  (cytosol)

13. 3-(aryl)acrylate reductase, EC 1.3.8.15
   ETF-Reduced + (2E)-3-(1H-indol-3-yl)prop-2-enoate → H+ + ETF-Oxidized + 3-(1H-indol-3-yl)propanoate  (cytosol)
   Genes: HFBJIN_01725 or HFBJIN_10560 or HFBJIN_14920 or HFBJIN_23090 or HFBJIN_26130

14. 3-(aryl)acryloyl-CoA:(R)-3-(aryl)lactate CoA-transferase, EC 2.8.3.17
   4-Coumaroyl-CoA + (R)-3-(4-Hydroxyphenyl)lactate ⇌ 4-Coumarate + (2R)-2-hydroxy-3-(4-hydroxyphenyl)propanoyl-CoA  (cytosol)

15. 3-(aryl)acrylate reductase, EC 1.3.8.15
   ETF-Reduced + 4-Coumarate → H+ + ETF-Oxidized + Phloretate  (cytosol)
   Genes: HFBJIN_01725 or HFBJIN_10560 or HFBJIN_14920 or HFBJIN_23090 or HFBJIN_26130

Genes: HFBJIN_09260, HFBJIN_21080, HFBJIN_22180, HFBJIN_08140, HFBJIN_01725, HFBJIN_10560, HFBJIN_14920, HFBJIN_23090, HFBJIN_26130

Subsystem: L-tyrosine degradation V (Stickland reaction)